Naphthalene degradation in an organism or community that the file does not name
Subsystem of cmtKEGGModel (sysbiomics/Cordyceps_militaris-GEM), a genome-scale metabolic model of an organism or community that the file does not name. It holds 5 reactions and 15 genes.

1. salicylate,NADH:oxygen oxidoreductase (1-hydroxylating,decarboxylating), EC 1.14.13.1
   NADH + Oxygen + H+ + 3-Methylsalicylate <-> H2O + NAD+ + CO2 + 2,3-Dihydroxytoluene  (system)
   Genes: (CCM_00583) or (CCM_02700) or (CCM_02983) or (CCM_06214) or (CCM_08211) or (CCM_08274) or (CCM_08470) or (CCM_08664)

2. 1-hydroxymethylnaphthalene:NAD+ oxidoreductase, EC 1.1.1.1
   NAD+ + 1-Hydroxymethylnaphthalene <-> NADH + H+ + 1-Naphthaldehyde  (system)
   Genes: (CCM_00451) or (CCM_02484) or (CCM_03437) or (CCM_05747) or (CCM_07377) or (CCM_07863) or (CCM_09050)

3. (2-naphthyl)methanol:NAD+ oxidoreductase, EC 1.1.1.1
   NAD+ + (2-Naphthyl)methanol <-> NADH + H+ + 2-Naphthaldehyde  (system)
   Genes: (CCM_00451) or (CCM_02484) or (CCM_03437) or (CCM_05747) or (CCM_07377) or (CCM_07863) or (CCM_09050)

4. salicylate,NADH:oxygen oxidoreductase (1-hydroxylating,decarboxylating), EC 1.14.13.1
   NADH + Oxygen + H+ + 4-Hydroxymethylsalicylate <-> H2O + NAD+ + CO2 + 4-Hydroxymethylcatechol  (system)
   Genes: (CCM_00583) or (CCM_02700) or (CCM_02983) or (CCM_06214) or (CCM_08211) or (CCM_08274) or (CCM_08470) or (CCM_08664)

5. salicylate,NADH:oxygen oxidoreductase (1-hydroxylating,decarboxylating), EC 1.14.13.1
   NADH + Oxygen + H+ + 4-Methylsalicylate <-> H2O + NAD+ + CO2 + 4-Methylcatechol  (system)
   Genes: (CCM_00583) or (CCM_02700) or (CCM_02983) or (CCM_06214) or (CCM_08211) or (CCM_08274) or (CCM_08470) or (CCM_08664)